One subsystem of AGORA2 Enterococcus faecium EnGen0377, a genome-scale metabolic model of Enterococcus faecium EnGen0377, version 2.01: 65 reactions and 55 genes.

1. Adenylate Kinase, EC 2.7.4.3
   AMP + ATP ⇌ 2 ADP  (cytosol)
   Genes: 1138939.4.814_17.peg

2. Adentylate Kinase (GTP), EC 2.7.4.10, 2.7.4.4
   AMP + GTP ⇌ ADP + GDP  (cytosol)
   Genes: 1138939.4.814_17.peg

3. Adenylate Cyclase, EC 4.6.1.1
   ATP → 3,5-cyclic AMP(1-) + Diphosphate  (cytosol)
   Genes: (I577_RS18140 or E6A31_RS11670) or (E6A31_RS11670 or I577_RS18140)

4. Adenosine Kinase, EC 2.7.1.20, 2.7.1.74
   Adenosine + ATP → ADP + AMP + H+  (cytosol)
   Genes: I577_RS13175 or coaE

5. ADPribose Diphosphatase, EC 3.6.1.13
   ADPribose + H2O → AMP + 2 H+ + alpha-D-Ribose 5-phosphate  (cytosol)
   Genes: E6A31_RS02315 or I577_RS05735

6. 3, 5-Bisphosphate Nucleotidase, EC 3.1.3.7, 3.1.3.97
   H2O + adenosine 3,5-bismonophosphate(4-) → AMP + phosphate  (cytosol)

7. ATPcytidine 5-Phosphotransferase, EC 2.7.1.213, 2.7.1.48
   ATP + Cytidine → ADP + CMP + H+  (cytosol)
   Genes: I577_RS07495 or udk

8. cytidine kinase (GTP), EC 2.7.1.213, 2.7.1.48
   Cytidine + GTP → CMP + GDP + H+  (cytosol)
   Genes: I577_RS07495 or udk

9. Cytidylate Kinase (CMP), EC 2.7.4.14, 2.7.4.25
   ATP + CMP ⇌ ADP + CDP  (cytosol)
   Genes: I577_RS10970 or WP_002303123.1

10. adenylate kinase (CTP)
   AMP + CTP ⇌ ADP + CDP  (cytosol)
   Genes: 1138939.4.814_17.peg

11. Nucleoside-Diphosphate Kinase (ATP:CDP), EC 2.7.4.6
   ATP + CDP ⇌ ADP + CTP  (cytosol)
   Genes: I577_RS05325 or WP_002293327.1

12. ribonucleoside-triphosphate reductase (CTP), EC 1.17.4.2
   CTP + Reduced thioredoxin → dCTP + H2O + Oxidized thioredoxin  (cytosol)
   Genes: I577_RS04815

13. adenylate kinase (dCTP)
   AMP + dCTP ⇌ ADP + dCDP  (cytosol)
   Genes: 1138939.4.814_17.peg

14. Cytidylate Kinase (dCMP), EC 2.7.4.13, 2.7.4.14, 2.7.4.25
   ATP + dCMP ⇌ ADP + dCDP  (cytosol)
   Genes: WP_002303123.1 or I577_RS10970

15. Nucleoside-Diphosphate Kinase (ATP:dCDP), EC 2.7.4.6
   ATP + dCDP ⇌ ADP + dCTP  (cytosol)
   Genes: I577_RS05325 or WP_002293327.1

16. Ribonucleoside-Diphosphate Reductase (CDP), EC 1.17.4.1
   CDP + Reduced thioredoxin → dCDP + H2O + Oxidized thioredoxin  (cytosol)
   Genes: I577_RS17955 and (I577_RS17960 or I577_RS16920) and (I577_RS16915 or I577_RS05235)

17. Deoxyadenosine Deaminase, EC 3.5.4.4
   2-deoxyadenosine + H2O + H+ → Deoxyinosine + Ammonium  (cytosol)
   Genes: E6A31_RS07725

18. Deoxyadenosine Kinase, EC 2.7.1.145, 2.7.1.74, 2.7.1.76
   ATP + 2-deoxyadenosine → ADP + dAMP(2-) + H+  (cytosol)
   Genes: (E6A31_RS02690 or I577_RS06115 or I577_RS07235 or I577_RS05365) and (WP_002317563.1 or I577_RS05365 or I577_RS07235 or I577_RS06115 or E6A31_RS01965)

19. ATP:AMP Phosphotransferase Ec:2.7.4.11
   ATP + dAMP(2-) ⇌ ADP + dADP  (cytosol)
   Genes: I577_RS07970 or E6A31_RS00440

20. adenylate kinase (dATP)
   AMP + dATP ⇌ ADP + dADP  (cytosol)
   Genes: 1138939.4.814_17.peg

21. guanylate kinase (GMPdATP), EC 2.7.4.8
   dATP + GMP ⇌ dADP + GDP  (cytosol)
   Genes: WP_002287358.1 or I577_RS12515 or E6A31_RS06675 or I577_RS09485

22. Nucleoside-Diphosphate Kinase (ATP:dADP), EC 2.7.4.6
   ATP + dADP ⇌ ADP + dATP  (cytosol)
   Genes: I577_RS05325 or WP_002293327.1

23. Deoxyuridine Kinase (ATP:Deoxyuridine), EC 2.7.1.145, 2.7.1.21
   ATP + Deoxyuridine → ADP + dUMP + H+  (cytosol)
   Genes: I577_RS17525 or E6A31_RS10500

24. Thymidylate Synthase, EC 2.1.1.45
   dUMP + 5,10-Methylenetetrahydrofolate → 7,8-Dihydrofolate + dTMP  (cytosol)
   Genes: 1138939.4.1432_20.peg

25. DTMP Kinase, EC 2.7.4.12, 2.7.4.13, 2.7.4.9
   ATP + dTMP → ADP + dTDP  (cytosol)
   Genes: I577_RS04855 or tmk

26. adenylate kinase (dTTP)
   AMP + dTTP ⇌ ADP + dTDP  (cytosol)
   Genes: 1138939.4.814_17.peg

27. Nucleoside-Diphosphate Kinase (ATP:dTDP), EC 2.7.4.6
   ATP + dTDP ⇌ ADP + dTTP  (cytosol)
   Genes: I577_RS05325 or WP_002293327.1

28. ATP:dUMP Phosphotransferase, EC 3.2.1.18
   ATP + dUMP ⇌ ADP + dUDP  (cytosol)
   Genes: (WP_002287358.1 or I577_RS12515 or I577_RS09485 or E6A31_RS06675) or tmk

29. adenylate kinase (dUTP)
   AMP + dUTP ⇌ ADP + dUDP  (cytosol)
   Genes: 1138939.4.814_17.peg

30. Nucleoside-Diphosphate Kinase (ATP:dUDP), EC 2.7.4.6
   ATP + dUDP ⇌ ADP + dUTP  (cytosol)
   Genes: I577_RS05325 or WP_002293327.1

31. Deoxyuridine Phosphorylase, EC 2.4.2.1, 2.4.2.2, 2.4.2.3, 2.4.2.4
   Deoxyuridine + phosphate ⇌ 2-Deoxy-D-ribose 1-phosphate + uracil  (cytosol)
   Genes: (I577_RS08125 or I577_RS08120) or (E6A31_RS00245 or I577_RS08165) or (E6A31_RS00285 or deoD)

32. Guanosine ribohydrolase, EC 3.2.2.1
   Guanosine + H2O → Guanine + D-ribose  (cytosol)
   Genes: WP_002296444.1

33. Inosine hydrolase, EC 3.2.2.8
   H2O + Inosine → Hypoxanthine + D-ribose  (cytosol)
   Genes: WP_002296444.1 or mutM

34. Nucleoside-Diphosphate Kinase (ATP:GDP), EC 2.7.4.6
   ATP + GDP ⇌ ADP + GTP  (cytosol)
   Genes: I577_RS05325 or WP_002293327.1

35. Nucleoside-Diphosphate Kinase (ATP:DIDP), EC 2.7.4.6
   ATP + dIDP ⇌ ADP + dITP(4-)  (cytosol)
   Genes: WP_002293327.1

36. Nucleoside-Diphosphate Kinase (ATP:UDP), EC 2.7.4.6
   ATP + UDP ⇌ ADP + UTP  (cytosol)
   Genes: 1138939.4.259_16.peg

37. CTP Synthase (NH3), EC 6.3.4.2
   ATP + Ammonium + UTP → ADP + CTP + 2 H+ + phosphate  (cytosol)
   Genes: I577_RS04950

38. UTPcytidine 5-phosphotransferase, EC 2.7.1.48
   Cytidine + UTP → CMP + H+ + UDP  (cytosol)
   Genes: I577_RS07495 or udk

39. ribonucleoside-triphosphate reductase (UTP), EC 1.17.4.2
   Reduced thioredoxin + UTP → dUTP + H2O + Oxidized thioredoxin  (cytosol)
   Genes: I577_RS04815

40. Uridine triphosphate:AMP phosphotransferase, EC 2.7.4.10
   AMP + UTP ⇌ ADP + UDP  (cytosol)
   Genes: 1138939.4.814_17.peg

41. ATP:nucleoside-phosphate phosphotransferase
   ATP + Nucleoside phosphate ⇌ ADP + Nucleoside diphosphate  (cytosol)
   Genes: E6A31_RS06675 or I577_RS09485 or WP_002287358.1 or I577_RS12515

42. Purine-Nucleoside Phosphorylase (Adenosine), EC 2.4.2.1
   Adenosine + phosphate ⇌ Adenine + alpha-D-Ribose 1-phosphate  (cytosol)
   Genes: (I577_RS08120 or I577_RS08125) or (E6A31_RS00285 or deoD)

43. adenine deaminase, EC 3.5.4.2
   Adenine + H2O + H+ → Hypoxanthine + Ammonium  (cytosol)
   Genes: ade or I577_RS08810 or I577_RS18335

44. Purine-Nucleoside Phosphorylase (Xanthosine), EC 2.4.2.-, 2.4.2.1
   phosphate + xanthosine ⇌ alpha-D-Ribose 1-phosphate + Xanthine  (cytosol)
   Genes: (I577_RS08120 or I577_RS08125) or (E6A31_RS00285 or deoD)

45. Ribonucleoside-Diphosphate Reductase (ADP), EC 1.17.4.1
   ADP + Reduced thioredoxin → dADP + H2O + Oxidized thioredoxin  (cytosol)
   Genes: (I577_RS05235 or I577_RS16915) and (I577_RS16920 or I577_RS17960) and I577_RS17955

46. Ribonucleoside-Diphosphate Reductase (GDP), EC 1.17.4.1
   GDP + Reduced thioredoxin → dGDP + H2O + Oxidized thioredoxin  (cytosol)
   Genes: (I577_RS16915 or I577_RS05235) and (I577_RS16920 or I577_RS17960) and I577_RS17955

47. adenylate kinase (dGTP)
   AMP + dGTP ⇌ ADP + dGDP  (cytosol)
   Genes: 1138939.4.814_17.peg

48. Deoxyguanylate Kinase (dGMP:ATP), EC 2.7.4.12, 2.7.4.13, 2.7.4.8
   ATP + dGMP ⇌ ADP + dGDP  (cytosol)
   Genes: (I577_RS09485 or E6A31_RS06675 or WP_002287358.1 or I577_RS12515) or (WP_002287358.1 or I577_RS12515 or I577_RS09485 or E6A31_RS06675)

49. Nucleoside-Diphosphate Kinase (ATP:dGDP), EC 2.7.4.6
   ATP + dGDP ⇌ ADP + dGTP  (cytosol)
   Genes: I577_RS05325 or WP_002293327.1

50. Nucleoside triphosphate tripolyhydrolase, EC 3.1.5.1
   dGTP + H2O → Deoxyguanosine + triphosphate(5-)  (cytosol)
   Genes: I577_RS15225

51. ATP:Deoxyguanosine 5-Phosphotransferase, EC 2.7.1.113
   ATP + Deoxyguanosine → ADP + dGMP + H+  (cytosol)
   Genes: ((I577_RS05365 or I577_RS07235 or I577_RS06115 or E6A31_RS02690) and (E6A31_RS01965 or I577_RS06115 or I577_RS07235 or I577_RS05365 or WP_002317563.1)) or (I577_RS06115 or E6A31_RS02690 or I577_RS05365 or I577_RS07235)

52. adenylate kinase (Inorganic triphosphate), EC 2.7.4.3
   AMP + triphosphate(5-) ⇌ ADP + Diphosphate  (cytosol)
   Genes: I577_RS07970 or E6A31_RS00440

53. Ribonucleoside-Diphosphate Reductase (UDP), EC 1.17.4.1
   Reduced thioredoxin + UDP → dUDP + H2O + Oxidized thioredoxin  (cytosol)
   Genes: (I577_RS17960 or I577_RS16920) and (I577_RS05235 or I577_RS16915) and I577_RS17955

54. ribonucleoside-triphosphate reductase (ATP), EC 1.17.4.2
   ATP + Reduced thioredoxin → dATP + H2O + Oxidized thioredoxin  (cytosol)
   Genes: I577_RS04815

55. ribonucleoside-triphosphate reductase (GTP), EC 1.17.4.2
   GTP + Reduced thioredoxin → dGTP + H2O + Oxidized thioredoxin  (cytosol)
   Genes: I577_RS04815

56. Thymidine Kinase (ATP:Thymidine), EC 2.7.1.145, 2.7.1.21
   ATP + Thymidine → ADP + dTMP + H+  (cytosol)
   Genes: E6A31_RS10500 or I577_RS17525

57. UMP Kinase, EC 2.7.4.14, 2.7.4.22, 2.7.4.4
   ATP + UMP ⇌ ADP + UDP  (cytosol)
   Genes: (I577_RS07970 or E6A31_RS00440) or (I577_RS09485 or E6A31_RS06675 or I577_RS12515 or WP_002287358.1)

58. Xanthosine hydrolase, EC 3.2.2.8
   H2O + xanthosine → D-ribose + Xanthine  (cytosol)
   Genes: WP_002296444.1

59. Adenylosuccinate Synthase, EC 6.3.4.4
   L-aspartate + GTP + IMP → N6-(1,2-Dicarboxyethyl)-AMP + GDP + 2 H+ + phosphate  (cytosol)
   Genes: 1138939.4.879.peg

60. ITPcytidine 5-phosphotransferase, EC 2.7.4.14
   Cytidine + ITP(3-) → CMP + H+ + IDP(3-)  (cytosol)
   Genes: I577_RS10970 or WP_002303123.1

61. Nucleoside-Diphosphate Kinase (ATP:IDP), EC 2.7.4.6
   ATP + IDP(3-) ⇌ ADP + ITP(3-)  (cytosol)
   Genes: I577_RS05325 or WP_002293327.1

62. Guanylate Kinase (GMP:ATP), EC 2.7.4.8
   ATP + GMP ⇌ ADP + GDP  (cytosol)
   Genes: (I577_RS09485 or E6A31_RS06675 or WP_002287358.1 or I577_RS12515) or (WP_002287358.1 or I577_RS12515 or E6A31_RS06675 or I577_RS09485)

63. GMP Reductase, EC 1.7.1.7
   GMP + 2 H+ + NADPH → IMP + NADP+ + Ammonium  (cytosol)
   Genes: 1138939.4.1532.peg

64. IMP Dehydrogenase, EC 1.1.1.205
   H2O + IMP + NAD+ → H+ + NADH + Xanthosine 5-phosphate  (cytosol)
   Genes: 1138939.4.858_19.peg

65. GMP Synthase, EC 6.3.5.2
   ATP + L-glutamine + H2O + Xanthosine 5-phosphate → AMP + L-glutamate + GMP + 2 H+ + Diphosphate  (cytosol)
   Genes: 1138939.4.905_17.peg

Genes: ade, I577_RS08810, I577_RS18335, 1138939.4.814_17.peg, I577_RS07970, E6A31_RS00440, I577_RS18140, E6A31_RS11670, I577_RS13175, coaE, E6A31_RS02315, I577_RS05735, 1138939.4.879.peg, I577_RS04950, I577_RS07495, udk, I577_RS10970, WP_002303123.1, E6A31_RS07725, E6A31_RS02690, I577_RS06115, I577_RS07235, I577_RS05365, WP_002317563.1, E6A31_RS01965, I577_RS09485, E6A31_RS06675, WP_002287358.1, I577_RS12515, I577_RS04855, tmk, I577_RS17525, E6A31_RS10500, I577_RS08125, I577_RS08120, E6A31_RS00245, I577_RS08165, E6A31_RS00285, deoD, 1138939.4.1532.peg, 1138939.4.905_17.peg, WP_002296444.1, 1138939.4.858_19.peg, mutM, I577_RS05325, WP_002293327.1, 1138939.4.259_16.peg, I577_RS15225, I577_RS05235, I577_RS16915, I577_RS16920, I577_RS17960, I577_RS17955, I577_RS04815, 1138939.4.1432_20.peg

Subsystem: Nucleotide interconversion